One subsystem of EMBL GEMs Veillonella seminalis ACS 216 V Col6b, a genome-scale metabolic model of Veillonella seminalis ACS 216 V Col6b: 14 reactions and 12 genes.
The model file names no subsystems; reactions are grouped by the subsystem or pathway that their identifiers have in BiGG, VMH, KEGG or MetaCyc, so a group may be only a fragment of its pathway.

1. Acetolactate synthase, EC 2.2.1.6
   H+ + 2 Pyruvate → (S)-2-Acetolactate + CO2  (cytosol)
   Genes: WP_006555349.1 and WP_006555350.1

2. Ketol-acid reductoisomerase (2,3-dihydroxy-3-methylbutanoate), EC 1.1.1.86
   (R)-2,3-Dihydroxy-3-methylbutanoate + NADP+ ⇌ (S)-2-Acetolactate + H+ + NADPH  (cytosol)
   Genes: WP_006555351.1

3. Dihydroxy-acid dehydratase (2,3-dihydroxy-3-methylbutanoate), EC 4.2.1.9
   (R)-2,3-Dihydroxy-3-methylbutanoate → 3-Methyl-2-oxobutanoate + H2O  (cytosol)
   Genes: WP_006555348.1

4. 2-isopropylmalate synthase, EC 2.3.3.13
   3-Methyl-2-oxobutanoate + Acetyl-CoA + H2O → 3-Carboxy-3-hydroxy-4-methylpentanoate + CoA + H+  (cytosol)
   Genes: WP_006555293.1

5. 2-isopropylmalate hydratase, EC 4.2.1.33
   2-Isopropylmaleate + H2O ⇌ 3-Carboxy-3-hydroxy-4-methylpentanoate  (cytosol)
   Genes: WP_006555711.1 or (WP_006555294.1 and WP_006555295.1) or (WP_006555710.1 and WP_006555711.1)

6. 3-isopropylmalate dehydrogenase, EC 1.1.1.85
   3-Carboxy-2-hydroxy-4-methylpentanoate + NAD+ → 3-Carboxy-4-methyl-2-oxopentanoate + H+ + NADH  (cytosol)
   Genes: WP_006555296.1

7. 2-Oxo-4-methyl-3-carboxypentanoate decarboxylation, EC 1.1.1.85
   3-Carboxy-4-methyl-2-oxopentanoate + H+ → 4-Methyl-2-oxopentanoate + CO2  (cytosol)
   Genes: WP_006555296.1 (can also be spontaneous)

8. Leucine transaminase (irreversible), EC 2.6.1.67
   4-Methyl-2-oxopentanoate + L-Glutamate → 2-Oxoglutarate + L-Leucine  (cytosol)
   Genes: EO126_RS05410

9. Isoleucine transaminase, EC 2.6.1.42
   2-Oxoglutarate + L-Isoleucine ⇌ (S)-3-Methyl-2-oxopentanoate + L-Glutamate  (cytosol)

10. 3-isopropylmalate dehydratase, EC 4.2.1.33
   3-Carboxy-2-hydroxy-4-methylpentanoate ⇌ 2-Isopropylmaleate + H2O  (cytosol)
   Genes: WP_006555711.1 or (WP_006555294.1 and WP_006555295.1) or (WP_006555710.1 and WP_006555711.1)

11. L-threonine deaminase, EC 4.3.1.19
   L-Threonine → 2-Oxobutanoate + Ammonium  (cytosol)
   Genes: WP_006555594.1

12. 2-aceto-2-hydroxybutanoate synthase, EC 2.2.1.6
   2-Oxobutanoate + H+ + Pyruvate → (S)-2-Aceto-2-hydroxybutanoate + CO2  (cytosol)
   Genes: WP_006555349.1 and WP_006555350.1

13. Ketol-acid reductoisomerase (2-Acetolactate), EC 1.1.1.86
   (S)-2-Aceto-2-hydroxybutanoate + H+ + NADPH ⇌ (R)-2,3-Dihydroxy-3-methylpentanoate + NADP+  (cytosol)
   Genes: WP_006555351.1

14. Dihydroxy-acid dehydratase (2,3-dihydroxy-3-methylpentanoate), EC 4.2.1.9
   (R)-2,3-Dihydroxy-3-methylpentanoate → (S)-3-Methyl-2-oxopentanoate + H2O  (cytosol)
   Genes: WP_006555348.1

Genes: WP_006555349.1, WP_006555350.1, WP_006555348.1, WP_006555296.1, WP_006555711.1, WP_006555294.1, WP_006555295.1, WP_006555710.1, WP_006555293.1, WP_006555351.1, EO126_RS05410, WP_006555594.1

Subsystem: Valine, leucine, and isoleucine metabolism